Carbon fixation pathways in prokaryotes - Streptococcus salivarius 57.I
KEGG pathway stf00720
Organism: Streptococcus salivarius 57.I (Prokaryotes > Bacteria > Bacilli > Streptococcus)
Genes are placed on KEGG's reference pathway by orthology. The organism may not use every step.
Class: Metabolism > Energy metabolism

[Phosphate acetyltransferase-acetate kinase pathway, acetyl-CoA => acetate (module M00579, complete in this genome)]
1) Acetyl-CoA <=> Acetyl phosphate. Acetyl-CoA + Orthophosphate <=> CoA + Acetyl phosphate (R00230, EC 2.3.1.8). Catalysed by phosphate acetyltransferase: pta (Ssal_00621).
2) Acetyl phosphate <=> Acetate. ATP + Acetate <=> ADP + Acetyl phosphate (R00315, EC 2.7.2.1). Catalysed by acetate kinase: ackA (Ssal_00150).

[Further reactions]
- Acetyl-CoA => Malonyl-CoA. ATP + Acetyl-CoA + HCO3- <=> ADP + Orthophosphate + Malonyl-CoA (R00742, EC 6.4.1.2). Catalysed by acetyl-CoA carboxylase, biotin carboxylase subunit: accC (Ssal_01798); acetyl-CoA carboxylase carboxyl transferase subunit alpha: accA (Ssal_01796); acetyl-CoA carboxylase carboxyl transferase subunit beta: accD (Ssal_01797); acetyl-CoA carboxylase biotin carboxyl carrier protein: accB (Ssal_01801).
- Phosphoenolpyruvate => Oxaloacetate. Orthophosphate + Oxaloacetate <=> H2O + Phosphoenolpyruvate + CO2 (R00345, EC 4.1.1.31). Catalysed by phosphoenolpyruvate carboxylase: ppc (Ssal_01391).
- 2-Oxoglutarate => Isocitrate. Isocitrate + NADP+ <=> 2-Oxoglutarate + CO2 + NADPH + H+ (R00267, EC 1.1.1.42). Catalysed by isocitrate dehydrogenase: tdh1 (Ssal_01364).
- Isocitrate => cis-Aconitate. Isocitrate <=> cis-Aconitate + H2O (R01900, EC 4.2.1.3). Catalysed by aconitate hydratase: acnA (Ssal_01366).
- cis-Aconitate => Citrate. Citrate <=> cis-Aconitate + H2O (R01325, EC 4.2.1.3). Catalysed by aconitate hydratase: acnA.
- Formate + Tetrahydrofolate => 10-Formyltetrahydrofolate. Tetrahydrofolate + Formate + ATP <=> ADP + Orthophosphate + 10-Formyltetrahydrofolate (R00943, EC 6.3.4.3). Catalysed by formate--tetrahydrofolate ligase: fhs (Ssal_00941).
- 10-Formyltetrahydrofolate => 5,10-Methenyltetrahydrofolate. 5,10-Methenyltetrahydrofolate + H2O <=> 10-Formyltetrahydrofolate + H+ (R01655, EC 3.5.4.9). Catalysed by methylenetetrahydrofolate dehydrogenase (NADP+) / methenyltetrahydrofolate cyclohydrolase: folD (Ssal_01546).
- 5,10-Methenyltetrahydrofolate => 5,10-Methylenetetrahydrofolate. 5,10-Methylenetetrahydrofolate + NADP+ <=> 5,10-Methenyltetrahydrofolate + NADPH (R01220, EC 1.5.1.5). Catalysed by methylenetetrahydrofolate dehydrogenase (NADP+) / methenyltetrahydrofolate cyclohydrolase: folD.
- 5,10-Methylenetetrahydrofolate => 5-Methyltetrahydrofolate. 5-Methyltetrahydrofolate + NAD+ <=> 5,10-Methylenetetrahydrofolate + NADH + H+ (R07168, EC 1.5.1.54). Catalysed by methylenetetrahydrofolate reductase (NADH): metF (Ssal_00934).

[Modules complete in this genome]
- Phosphate acetyltransferase-acetate kinase pathway, acetyl-CoA => acetate (M00579)
